One subsystem of AGORA2 Staphylococcus aureus subsp aureus C427, a genome-scale metabolic model of Staphylococcus aureus subsp aureus C427, version 2.01: 11 reactions and 10 genes.

- apoprotein + Coenzyme A → acyl carrier protein + proton + adenosine 3,5-bismonophosphate(4-) in the cytosol. acyl-carrier protein synthase (EC 2.7.8.7), encoded by SASG_RS13205. MetaNetX MNXR81542.
- 3-methyl-2-oxobutanoate + Water + 5,10-Methylenetetrahydrofolate → 2-Dehydropantoate + 5,6,7,8-Tetrahydrofolate in the cytosol. 3-methyl-2-oxobutanoate hydroxymethyltransferase (EC 2.1.2.11), encoded by 585151.3.2589.peg. MetaNetX MNXR3626.
- 2-Dehydropantoate + proton + Nicotinamide adenine dinucleotide phosphate - reduced → Nicotinamide adenine dinucleotide phosphate + (R)-Pantoate in the cytosol. 2-dehydropantoate 2-reductase (EC 1.1.1.169), encoded by 585151.3.2435.peg or 585151.3.2590.peg.
- beta-alanine + ATP + (R)-Pantoate → AMP + proton + (R)-Pantothenate + Diphosphate in the cytosol. pantothenate synthase (EC 6.3.2.1), encoded by 585151.3.2588.peg. MetaNetX MNXR4088.
- ATP + (R)-Pantothenate → D-4-Phosphopantothenate + ADP + proton in the cytosol. Pantothenate Kinase (EC 2.7.1.33), encoded by 585151.3.1845_8.peg. Rhea 16376; KEGG R03018; MetaNetX MNXR103050.
- D-4-Phosphopantothenate + ATP + L-cysteine → N-((R)-4-Phosphopantothenoyl)-L-cysteine + AMP + proton + Diphosphate in the cytosol. Phosphopantothenate-Cysteine Ligase (EC 6.3.2.-, 6.3.2.5), encoded by SASG_RS08140. Rhea 25159; KEGG R04230; MetaNetX MNXR103120.
- N-((R)-4-Phosphopantothenoyl)-L-cysteine + proton → Carbon dioxide + Pantetheine 4-phosphate in the cytosol. Phosphopantothenoylcysteine Decarboxylase (EC 4.1.1.36), encoded by 585151.3.1125.peg. Rhea 16796; KEGG R03269; MetaNetX MNXR103098.
- ATP + proton + Pantetheine 4-phosphate → Dephospho-CoA + Diphosphate in the cytosol. Phosphopantetheine Adenylyltransferase (Ec 2.7.7.3), encoded by 585151.3.664_15.peg. MetaNetX MNXR4514.
- ATP + Dephospho-CoA → ADP + Coenzyme A + proton in the cytosol. Dephospho Coenzyme A Kinase (EC 2.7.1.24), encoded by 585151.3.901_12.peg. Rhea 18248; KEGG R00130; MetaNetX MNXR97762.
- ATP + pantetheine ⇌ ADP + proton + Pantetheine 4-phosphate in the cytosol. ATP:Pantothenate 4-Phosphotransferase (EC 2.7.1.33), encoded by 585151.3.1845_8.peg. MetaNetX MNXR5843.
- D-4-Phosphopantothenate + CTP + L-cysteine → N-((R)-4-Phosphopantothenoyl)-L-cysteine + CMP + proton + Diphosphate in the cytosol. (R)-4-Phosphopantothenate:L-Cysteine Ligase Ec:6.3.2.5, encoded by 585151.3.1125.peg. MetaNetX MNXR4400.

Subsystem: CoA synthesis